AGORA2 Escherichia coli STEC O31: Lipopolysaccharide biosynthesis
Organism: Escherichia coli STEC O31
30 reactions and 21 genes.

1. 3-deoxy-D-manno-octulosonic-acid 8-phosphate synthease, reversible, EC 2.5.1.55
   D-Arabinose 5-phosphate + H2O + Phosphoenolpyruvate ⇌ 3-Deoxy-D-manno-octulosonate 8-phosphate + phosphate  (cytosol)
   Genes: BE44_RS17480
   MetaNetX MNXR3176

2. 3-deoxy-manno-octulosonate-8-phosphatase, EC 3.1.3.45
   H2O + 3-Deoxy-D-manno-octulosonate 8-phosphate → 3-Deoxy-D-manno-2-octulosonate + phosphate  (cytosol)
   Genes: BE44_RS07405
   MetaNetX MNXR3175

3. 3-deoxy-manno-octulosonate cytidylyltransferase, EC 2.7.7.38
   CTP + 3-Deoxy-D-manno-2-octulosonate → CMP-3-deoxy-D-manno-octulosonate + Diphosphate  (cytosol)
   Genes: BE44_RS19065
   MetaNetX MNXR69298

4. 3-deoxy-D-manno-octulosonic acid transferase, EC 2.4.99.13
   CMP-3-deoxy-D-manno-octulosonate + KDO-lipid IV(A) ⇌ CMP + H+ + KDO(2)-lipid IV(A)  (cytosol)
   MetaNetX MNXR3620

5. Endotoxin Synthesis (lauroyl transferase), EC 2.3.1.-
   Dodecanoyl-ACP (n-C12:0ACP) + KDO(2)-lipid IV(A) → acyl carrier protein + KDO(2)-lipid IV(A) with laurate  (cytosol)
   Genes: BE44_RS18160 or BE44_RS14035 or BE44_RS11555
   MetaNetX MNXR37169

6. Endotoxin Synthesis (myristoyl transferase), EC 2.3.1.-
   KDO(2)-lipid IV(A) with laurate + Myristoyl-ACP (n-C14:0ACP) → acyl carrier protein + KDO(2)-lipid (A)  (cytosol)
   MetaNetX MNXR26675

7. heptosyltransferase I (LPS core synthesis), EC 2.4.1.-
   ADP-L-glycero-D-manno-heptose + KDO(2)-lipid (A) → ADP + H+ + heptosyl-kdo2-lipidA  (cytosol)
   Genes: BE44_RS05405
   MetaNetX MNXR2941

8. heptosyltransferase II (LPS core synthesis), EC 2.4.1.-
   ADP-L-glycero-D-manno-heptose + heptosyl-kdo2-lipidA → ADP + H+ + heptosyl-heptosyl-kdo2-lipidA  (cytosol)
   Genes: BE44_RS05410
   MetaNetX MNXR2942

9. LPS heptose kinase I (LPS core synthesis), EC 2.7.1.166
   ATP + heptosyl-heptosyl-kdo2-lipidA → ADP + H+ + phospho-heptosyl-heptosyl-kdo2-lipidA  (cytosol)
   Genes: BE44_RS05380
   MetaNetX MNXR69227

10. heptosyltransferase III (LPS core synthesis), EC 2.4.1.-
   ADP-L-glycero-D-manno-heptose + phospho-heptosyl-heptosyl-kdo2-lipidA → ADP + H+ + heptosyl-phospho-heptosyl-heptosyl-kdo2-lipidA  (cytosol)
   Genes: BE44_RS05370
   MetaNetX MNXR83108

11. LPS heptose kinase II (LPS core synthesis), EC 2.7.1.167
   ATP + heptosyl-phospho-heptosyl-heptosyl-kdo2-lipidA → ADP + H+ + phospho-heptosyl-phospho-heptosyl-heptosyl-kdo2-lipidA  (cytosol)
   Genes: BE44_RS0125605
   MetaNetX MNXR69228

12. 3-deoxy-D-manno-octulosonic acid transferase III (LPS core biosynthesis), EC 2.4.99.12
   CMP-3-deoxy-D-manno-octulosonate + phospho-heptosyl-phospho-heptosyl-heptosyl-kdo2-lipidA → CMP + H+ + kdo-phospho-heptosyl-phospho-heptosyl-heptosyl-kdo2-lipidA  (cytosol)
   MetaNetX MNXR69478

13. rhamnosyltransferase I (LPS core biosynthesis), EC 2.4.1.-
   dTDP-L-rhamnose + kdo-phospho-heptosyl-phospho-heptosyl-heptosyl-kdo2-lipidA → dTDP + H+ + inner core oligosaccharide lipid A (E coli)  (cytosol)
   MetaNetX MNXR94267

14. glucosyltransferase I (LPS core synthesis), EC 2.4.1.-
   inner core oligosaccharide lipid A (E coli) + UDPglucose → glucosyl-inner core oligosaccharide lipid A + H+ + UDP  (cytosol)
   Genes: BE44_RS05375
   MetaNetX MNXR94192

15. galactosyltransferase I (LPS core synthesis), EC 2.4.1.-
   glucosyl-inner core oligosaccharide lipid A + UDPglucose → galactosyl-glucosyl-inner core oligosaccharide lipid A + H+ + UDP  (cytosol)
   MetaNetX MNXR69104

16. glucosyltransferase II (LPS core synthesis), EC 2.4.1.-
   galactosyl-glucosyl-inner core oligosaccharide lipid A + UDPglucose → glucosyl-galactosyl-glucosyl-inner core oligosaccharide lipid A + H+ + UDP  (cytosol)
   Genes: BE44_RS05385
   MetaNetX MNXR69158

17. glucosyltransferase III (LPS core synthesis), EC 2.4.1.-
   glucosyl-galactosyl-glucosyl-inner core oligosaccharide lipid A + UDPglucose → glucosyl-glucosyl-galactosyl-glucosyl-inner core oligosaccharide lipid A + H+ + UDP  (cytosol)
   MetaNetX MNXR69159

18. heptosyltransferase IV (LPS core synthesis), EC 2.4.1.56
   ADP-L-glycero-D-manno-heptose + glucosyl-glucosyl-galactosyl-glucosyl-inner core oligosaccharide lipid A → ADP + core oligosaccharide lipid A + H+  (cytosol)
   Genes: BE44_RS05395
   MetaNetX MNXR83109

19. 3-deoxy-D-manno-octulosonic acid transferase, EC 2.4.99.12
   CMP-3-deoxy-D-manno-octulosonate + 2,3,23-Tetrakis(beta-hydroxymyristoyl)-D-glucosaminyl-1,6-beta-D-glucosamine 1,4-bisphosphate → CMP + H+ + KDO-lipid IV(A)  (cytosol)
   MetaNetX MNXR3619

20. sedoheptulose 7-phosphate isomerase (reversible), EC 5.3.1.-
   Sedoheptulose 7-phosphate ⇌ D-Glycero-D-manno-heptose 7-phosphate  (cytosol)
   MetaNetX MNXR19002

21. D-glycero-D-manno-heptose 7-phosphate kinase, EC 2.7.1.167, 2.7.7.70
   ATP + D-Glycero-D-manno-heptose 7-phosphate → ADP + D-Glycero-D-manno-heptose 1,7-bisphosphate + H+  (cytosol)
   MetaNetX MNXR58824

22. D-glycero-D-manno-heptose 1,7-bisphosphate phosphatase, EC 3.1.3.82, 3.1.3.83
   D-Glycero-D-manno-heptose 1,7-bisphosphate + H2O → D-Glycero-D-manno-heptose 1-phosphate + phosphate  (cytosol)
   Genes: BE44_RS23055
   MetaNetX MNXR2786

23. D-glycero-D-manno-hepose 1-phosphate adenyltransferase, EC 2.7.1.167, 2.7.7.70
   ATP + D-Glycero-D-manno-heptose 1-phosphate + H+ → ADP-D-glycero-D-manno-heptose + Diphosphate  (cytosol)
   MetaNetX MNXR74523

24. ADP-D-glycero-D-manno-heptose epimerase, EC 5.1.3.20
   ADP-D-glycero-D-manno-heptose → ADP-L-glycero-D-manno-heptose  (cytosol)
   Genes: BE44_RS05415
   MetaNetX MNXR74422

25. dTDP-4-dehydrorhamnose reductase, reversible, EC 1.1.1.133
   dTDP-4-dehydro-6-deoxy-L-mannose(2-) + H+ + NADPH ⇌ dTDP-L-rhamnose + NADP+  (cytosol)
   MetaNetX MNXR69950

26. UDP-3-O-acetylglucosamine deacetylase, EC 3.5.1.108
   H2O + UDP-3-O-(3-hydroxytetradecanoyl)-N-acetylglucosamine → Acetate + UDP-3-O-(3-hydroxytetradecanoyl)-D-glucosamine  (cytosol)
   Genes: BE44_RS00320
   MetaNetX MNXR56025

27. UDP-3-O-(3-hydroxymyristoyl)glucosamine acyltransferase, EC 2.3.1.191
   (R)-3-Hydroxytetradecanoyl-[acyl-carrier protein] + UDP-3-O-(3-hydroxytetradecanoyl)-D-glucosamine → acyl carrier protein + H+ + UDP-2,3-bis(3-hydroxytetradecanoyl)glucosamine  (cytosol)
   Genes: BE44_RS23170
   MetaNetX MNXR38093

28. Lipid A disaccaride synthase, EC 2.4.1.182
   2,3-Bis(3-hydroxytetradecanoyl)-beta-D-glucosaminyl 1-phosphate + UDP-2,3-bis(3-hydroxytetradecanoyl)glucosamine → H+ + Lipid A Disaccharide + UDP  (cytosol)
   Genes: BE44_RS23155
   MetaNetX MNXR55674

29. Tetraacyldisaccharide 4kinase, EC 2.7.1.130
   ATP + Lipid A Disaccharide → ADP + H+ + 2,3,23-Tetrakis(beta-hydroxymyristoyl)-D-glucosaminyl-1,6-beta-D-glucosamine 1,4-bisphosphate  (cytosol)
   Genes: BE44_RS19080
   MetaNetX MNXR5010

30. UDP-sugar hydrolase, EC 3.6.1.45
   H2O + UDP-2,3-bis(3-hydroxytetradecanoyl)glucosamine → 2 H+ + 2,3-Bis(3-hydroxytetradecanoyl)-beta-D-glucosaminyl 1-phosphate + UMP  (cytosol)
   Genes: BE44_RS21420
   MetaNetX MNXR5314